phaeogem Phytophthora infestans: 1D-myo-inositol hexakisphosphate biosynthesis II (mammalian)
Organism: Phytophthora infestans
5 reactions and 10 genes.

reaction | equation | compartment | EC | gene rule | PMID
2.7.1.127-RXN: inositol-1,4,5-trisphosphate 3-kinase | D-myo-inositol (1,4,5)-trisphosphate + ATP -> H+ + D-myo-inositol (1,3,4,5)-tetrakisphosphate + ADP | cytosol | - | PITG_04822T0 | -
RXN-8730: D-myo-Inositol 1,3,4,5-tetrakisphosphate 5-phosphohydrolase | D-myo-inositol (1,3,4,5)-tetrakisphosphate + H2O -> D-myo-inositol (1,3,4)-trisphosphate + phosphate | cytosol | - | (PITG_12274T0 and PITG_12275T0) or (PITG_20083T0) or (PITG_05223T0) or (PITG_12914T0) | -
2.7.1.133-RXN: ATP:1D-myo-inositol-1,3,4-trisphosphate 6-phosphotransferase | D-myo-inositol (1,3,4)-trisphosphate + ATP -> H+ + D-myo-inositol (1,3,4,6)-tetrakisphosphate + ADP | cytosol | - | (PITG_12274T0 and PITG_12275T0) or (PITG_15924T0) or (PITG_00299T0) | -
2.7.1.140-RXN: ATP:1D-myo-inositol-1,3,4,6-tetrakisphosphate 5-phosphotransferase | D-myo-inositol (1,3,4,6)-tetrakisphosphate + ATP -> H+ + D-myo-inositol 1,3,4,5,6-pentakisphosphate + ADP | cytosol | - | PITG_04822T0 | -
RXN-7163: ATP:1D-myo-inositol 1,3,4,5,6-pentakisphosphate 2-phosphotransferase | ATP + D-myo-inositol 1,3,4,5,6-pentakisphosphate -> ADP + phytate + H+ | cytosol | - | (PITG_09728T0) or (PITG_16468T0) | -